One subsystem of AGORA2 Acinetobacter baumannii WC A 92, a genome-scale metabolic model of Acinetobacter baumannii WC A 92, version 2.01: 18 reactions and 24 genes.

1. aldehyde dehydrogenase (aminoacetaldehyde, nad[c]), EC 1.2.1.3
   Aminoacetaldehyde + Water + Nicotinamide adenine dinucleotide ⇌ Glycine + 2 proton + Nicotinamide adenine dinucleotide - reduced  (cytosol)
   Genes: ACINWCA92_RS15860 or ACINWCA92_RS12840 or ACINWCA92_RS22755 or ACINWCA92_RS22170 or ACINWCA92_RS17780
   MetaNetX MNXR27865

2. acetate kinase, EC 2.7.2.1
   Acetate + ATP ⇌ Acetyl phosphate + ADP  (cytosol)
   Genes: ACINWCA92_RS13000
   MetaNetX MNXR390

3. phosphotransacetylase, EC 2.3.1.8
   Acetyl-CoA + hydrogenphosphate ⇌ Acetyl phosphate + Coenzyme A  (cytosol)
   Genes: ACINWCA92_RS12995
   MetaNetX MNXR4502

4. 2-Oxogluterate synthase, EC 1.2.4.2, 1.8.1.4, 2.3.1.61
   Carbon dioxide + Nicotinamide adenine dinucleotide - reduced + Succinyl-CoA → 2-Oxoglutarate + Coenzyme A + Nicotinamide adenine dinucleotide  (cytosol)
   Genes: ACINWCA92_RS06875 or ACINWCA92_RS06865 or ACINWCA92_RS06870
   MetaNetX MNXR595

5. alcohol dehydrogenase (glycerol), EC 1.1.1.1
   D-Glyceraldehyde + proton + Nicotinamide adenine dinucleotide - reduced ⇌ Glycerol + Nicotinamide adenine dinucleotide  (cytosol)
   Genes: ACINWCA92_RS06945 or ACINWCA92_RS07200 or ACINWCA92_RS08060 or ACINWCA92_RS06310 or ACINWCA92_RS17765
   MetaNetX MNXR68334

6. L-Lactate dehydrogenase, irreversible
   2 Ferricytochrome c + L-lactate → 2 Ferrocytochrome C + 2 proton + Pyruvate  (cytosol)
   Genes: ACINWCA92_RS17355

7. D-Lactate Dehydrogenase, EC 1.1.1.28
   D-lactate + Nicotinamide adenine dinucleotide ⇌ proton + Nicotinamide adenine dinucleotide - reduced + Pyruvate  (cytosol)
   Genes: ACINWCA92_RS17360
   Rhea 16372; KEGG R00704; MetaNetX MNXR101037

8. pyruvate decarboxylase, EC 4.1.1.1
   proton + Pyruvate → Acetaldehyde + Carbon dioxide  (cytosol)
   Genes: ACINWCA92_RS22745
   MetaNetX MNXR4550

9. acetaldehyde dehydrogenase (acetylating), EC 1.2.1.10
   Acetaldehyde + Coenzyme A + Nicotinamide adenine dinucleotide ⇌ Acetyl-CoA + proton + Nicotinamide adenine dinucleotide - reduced  (cytosol)
   MetaNetX MNXR353

10. Acetyl-CoA:carbon-dioxide ligase (ADP-forming), EC 6.4.1.2
   Acetyl-CoA + Carboxybiotin-carboxyl-carrier protein → Holocarboxylase (biotin covalent bound to Lys residue of apoC) + Malonyl-CoA  (cytosol)
   Genes: ACINWCA92_RS19155 and ACINWCA92_RS18460
   MetaNetX MNXR48676

11. L-Lactate dehydrogenase (ubiquinone), EC 1.1.2.3
   L-lactate + Ubiquinone-8 → Pyruvate + Ubiquinol-8  (cytosol)
   Genes: ACINWCA92_RS17355
   MetaNetX MNXR55668

12. L-Lactate dehydrogenase (menaquinone), EC 1.1.2.3
   L-lactate + Menaquinone 8 → Menaquinol 8 + Pyruvate  (cytosol)
   Genes: ACINWCA92_RS17355
   MetaNetX MNXR69304

13. Malic Enzyme (NADP), EC 1.1.1.40
   L-malate + Nicotinamide adenine dinucleotide phosphate → Carbon dioxide + Nicotinamide adenine dinucleotide phosphate - reduced + Pyruvate  (cytosol)
   Genes: ACINWCA92_RS16600
   Rhea 18256; KEGG R00216; MetaNetX MNXR101443

14. phosphoenolpyruvate carboxylase, reversible, EC 4.1.1.31
   proton + Oxaloacetate + hydrogenphosphate ⇌ Carbon dioxide + Water + Phosphoenolpyruvate  (cytosol)
   Genes: ACINWCA92_RS06380
   MetaNetX MNXR4381

15. D-Lactate dehydrogenase irreversible, EC 1.1.2.4, 1.1.2.5
   2 Ferricytochrome c + D-lactate → 2 Ferrocytochrome C + 2 proton + Pyruvate  (cytosol)
   Genes: ACINWCA92_RS17360
   MetaNetX MNXR68632

16. Hydroxyacylglutathione Hydrolase, EC 3.1.2.6
   Water + (R)-S-lactoylglutathionate(1-) → Reduced glutathione + proton + D-lactate  (cytosol)
   Genes: ACINWCA92_RS10340
   Rhea 25248; KEGG R01736; MetaNetX MNXR100353

17. Lactoylglutathione Lyase, EC 4.4.1.5
   Reduced glutathione + methylglyoxal → (R)-S-lactoylglutathionate(1-)  (cytosol)
   Genes: ACINWCA92_RS22635
   Rhea 19072; KEGG R02530; MetaNetX MNXR100355

18. D-lactate dehydrogenase, EC 1.1.2.4
   D-lactate + Ubiquinone-8 → Pyruvate + Ubiquinol-8  (cytosol)
   Genes: ACINWCA92_RS17360
   MetaNetX MNXR69308

Genes: ACINWCA92_RS15860, ACINWCA92_RS12840, ACINWCA92_RS22755, ACINWCA92_RS22170, ACINWCA92_RS17780, ACINWCA92_RS19155, ACINWCA92_RS18460, ACINWCA92_RS13000, ACINWCA92_RS06875, ACINWCA92_RS06865, ACINWCA92_RS06870, ACINWCA92_RS06945, ACINWCA92_RS07200, ACINWCA92_RS08060, ACINWCA92_RS06310, ACINWCA92_RS17765, ACINWCA92_RS17360, ACINWCA92_RS10340, ACINWCA92_RS22635, ACINWCA92_RS17355, ACINWCA92_RS16600, ACINWCA92_RS06380, ACINWCA92_RS12995, ACINWCA92_RS22745

Subsystem: Pyruvate metabolism